Transport, ER membrane to cell envelope in Yarrowia lipolytica
Subsystem of v4.1.2 (Halion1/dFBA-Y.lipo), a genome-scale metabolic model of Yarrowia lipolytica. It holds 7 reactions.

1. 1-phosphatidyl-1D-myo-inositol transport, ER membrane-cell envelope (y103869)
   1-phosphatidyl-1D-myo-inositol [endoplasmic reticulum membrane] ⇌ 1-phosphatidyl-1D-myo-inositol [cell envelope]
   Note: Collapsed lipid metabolism

2. phosphatidylcholine transport, ER membrane-cell envelope (y103877)
   phosphatidylcholine [endoplasmic reticulum membrane] ⇌ phosphatidylcholine [cell envelope]
   Note: Collapsed lipid metabolism

3. phosphatidylethanolamine transport, ER membrane-cell envelope (y103885)
   phosphatidylethanolamine [endoplasmic reticulum membrane] ⇌ phosphatidylethanolamine [cell envelope]
   Note: Collapsed lipid metabolism

4. phosphatidyl-L-serine transport, ER membrane-cell envelope (y103893)
   phosphatidyl-L-serine [endoplasmic reticulum membrane] ⇌ phosphatidyl-L-serine [cell envelope]
   Note: Collapsed lipid metabolism

5. phosphatidate transport, cell envelope-ER membrane (y103903)
   phosphatidate [cell envelope] ⇌ phosphatidate [endoplasmic reticulum membrane]
   Note: Collapsed lipid metabolism

6. 1-phosphatidyl-1D-myo-inositol 4-phosphate transport, cell envelope-ER membrane (y103911)
   1-phosphatidyl-1D-myo-inositol 4-phosphate [cell envelope] ⇌ 1-phosphatidyl-1D-myo-inositol 4-phosphate [endoplasmic reticulum membrane]
   Note: Collapsed lipid metabolism

7. 1-phosphatidyl-1D-myo-inositol 4,5-bisphosphate transport, cell envelope-ER membrane (y103919)
   1-phosphatidyl-1D-myo-inositol 4,5-bisphosphate [cell envelope] ⇌ 1-phosphatidyl-1D-myo-inositol 4,5-bisphosphate [endoplasmic reticulum membrane]
   Note: Collapsed lipid metabolism